3,8-divinyl-chlorophyllide a biosynthesis I (aerobic, light-dependent) in an organism or community that the file does not name
Subsystem of azospira_genomic (mishakula-group/community_sampling), a genome-scale metabolic model of an organism or community that the file does not name. It holds 6 reactions and 2 genes.
The model file names no subsystems; reactions are grouped by the subsystem or pathway that their identifiers have in BiGG, VMH, KEGG or MetaCyc, so a group may be only a fragment of its pathway.

- 4 H+0 [oryzae_c] + UroporphyrinogenIII0 [oryzae_c] + 0.01 oryzae_UPPDC1_oryzae_c upper bound [fraction_reaction] => 4 CO20 [oryzae_c] + CoproporphyrinogenIII0 [oryzae_c]. Uroporphyrinogen-III carboxy-lyase (EC 4.1.1.37), encoded by oryzae_NC_016616_1_816271_815198.
- 2 H+0 [oryzae_c] + O20 [oryzae_c] + CoproporphyrinogenIII0 [oryzae_c] + 0.01 oryzae_CPPPGO_oryzae_c upper bound [fraction_reaction] => 2 H2O0 [oryzae_c] + 2 CO20 [oryzae_c] + ProtoporphyrinogenIX0 [oryzae_c]. Coproporphyrinogen:oxygen oxidoreductase(decarboxylating) (EC 1.3.3.3), encoded by oryzae_NC_016616_1_1678235_1679104.
- 3 O20 [oryzae_c] + 2 ProtoporphyrinogenIX0 [oryzae_c] + 0.01 oryzae_rxn02304_oryzae_c0_oryzae_c upper bound [fraction_reaction] => 6 H2O0 [oryzae_c] + 2 Protoporphyrin0 [oryzae_c]. protoporphyrinogen-IX:oxygen oxidoreductase (EC 1.3.3.4), no gene assigned.
- 1.5 O20 [oryzae_c] + ProtoporphyrinogenIX0 [oryzae_c] + 0.01 oryzae_rxn09179_oryzae_c0_oryzae_c upper bound [fraction_reaction] => 3 H2O0 [oryzae_c] + Protoporphyrin0 [oryzae_c]. protoporphyrinogen oxidase (aerobic) (EC 1.3.3.4), no gene assigned.
- 3 Fumarate0 [oryzae_c] + ProtoporphyrinogenIX0 [oryzae_c] + 0.01 oryzae_rxn09180_oryzae_c0_oryzae_c upper bound [fraction_reaction] => 3 Succinate0 [oryzae_c] + Protoporphyrin0 [oryzae_c]. protoporphyrinogen oxidase (anaerobic) (EC 1.3.3.4), no gene assigned.
- 2 H+0 [oryzae_c] + 2 O20 [oryzae_c] + CoproporphyrinogenIII0 [oryzae_c] + 0.01 oryzae_rxn12220_oryzae_c0_oryzae_c upper bound [fraction_reaction] => 2 CO20 [oryzae_c] + 2 H2O20 [oryzae_c] + ProtoporphyrinogenIX0 [oryzae_c]. coproporphyrinogen oxidase (EC 1.3.3.3), encoded by oryzae_NC_016616_1_1678235_1679104.

Genes: oryzae_NC_016616_1_816271_815198, oryzae_NC_016616_1_1678235_1679104